One subsystem of workspaceWorkingMsiModel25Aug (franciscozorrilla/Chalmers-iGEM2018), a genome-scale metabolic model of an organism or community that the file does not name: 78 reactions.

1. HMR_4022, EC 4.6.1.1, 4.6.1.2
   m02034c → m01433c + m02759c

2. HMR_4048, EC 3.1.4.17, 3.1.4.35
   m01433c + m02040c → m02016c

3. HMR_4020, EC 2.7.4.8
   m01285c + m01948c ⇌ m01371c + m02016c

4. HMR_4000, EC 4.6.1.1, 4.6.1.2
   m01371c → m01419c + m02759c

5. HMR_4014, EC 3.1.4.17
   m01419c + m02040c → m01334c

6. HMR_4002, EC 2.7.4.3
   2 m01285c ⇌ m01334c + m01371c

7. HMR_4010, EC 3.1.3.5
   m01334c + m02040c → m01280c + m02751c

8. HMR_4012, EC 2.7.1.20, 2.7.1.74
   m01280c + m01371c → m01285c + m01334c

9. HMR_3998, EC 3.6.1.5, 3.6.1.6
   m01285c + m02040c → m01334c + m02751c

10. HMR_4080, EC 3.5.4.17, 3.5.4.6
   m01334c + m02040c → m02167c + m02578c

11. HMR_4038, EC 3.5.4.10
   m01804c ⇌ m02040c + m02167c

12. HMR_4040, EC 1.1.1.205
   m02040c + m02167c + m02552c → m02039c + m02553c + m03150c

13. HMR_4419, EC 1.7.1.7
   m02016c + m02039c + m02555c → m02167c + m02554c + m02578c

14. HMR_4042, EC 6.3.4.4
   m01370c + m02034c + m02167c → m01282c + m01948c + m02751c

15. HMR_4412, EC 4.3.2.2
   m01334c + m01862c ⇌ m01282c

16. HMR_4134, EC 3.6.1.5, 3.6.1.6, 3.6.1.42
   m01948c + m02040c → m02016c + m02751c

17. HMR_4449, EC 3.1.3.5
   m02016c + m02040c → m02038c + m02751c

18. HMR_4651, EC 2.4.2.15, 2.4.2.1
   m02038c + m02751c ⇌ m02037c + m02844c

19. HMR_4452, EC 2.4.2.8
   m02016c + m02759c ⇌ m02037c + m02806c

20. HMR_4518, EC 3.5.4.3
   m02037c + m02040c → m02578c + m03148c

21. HMR_4453, EC 6.3.4.1
   m01371c + m02578c + m03150c → m01334c + m02016c + m02759c

22. HMR_4085, EC 2.4.2.7
   m01334c + m02759c ⇌ m01279c + m02806c

23. HMR_4695, EC 2.4.2.1, 2.4.2.4
   m00639c + m01279c ⇌ m01666c + m02751c

24. HMR_4694, EC 3.5.4.4
   m01666c + m02040c → m01671c + m02578c

25. HMR_4709, EC 2.4.2.1, 2.4.2.4
   m00639c + m02159c ⇌ m01671c + m02751c

26. HMR_4574, EC 2.4.2.1
   m02170c + m02751c ⇌ m02159c + m02844c

27. HMR_4418, EC 2.4.2.8
   m02167c + m02759c ⇌ m02159c + m02806c

28. HMR_4519, EC 1.17.1.4
   m02040c + m02159c + m02552c → m02039c + m02553c + m03148c

29. HMR_4646, EC 1.17.1.4
   m02040c + m02552c + m03148c → m02039c + m02553c + m03120c

30. HMR_6602, EC 1.11.1.7
   m02041c + m03120c ⇌ m01315c + m03121c

31. HMR_4649, EC 1.17.3.2
   m02040c + m02630c + m03148c → m02041c + m03120c

32. HMR_4663, EC 2.4.2.1
   m02751c + m03149c ⇌ m02844c + m03148c

33. HMR_4664, EC 2.4.2.8, 2.4.2.22
   m02806c + m03148c → m02759c + m03150c

34. HMR_4046, EC 6.3.5.2
   m01371c + m01975c + m02040c + m03150c → m01334c + m01974c + m02016c + m02759c

35. HMR_4705, EC 3.1.3.5
   m02040c + m03150c → m02751c + m03149c

36. HMR_4603, EC 2.4.2.1, 2.4.2.4
   m00639c + m02037c ⇌ m01669c + m02751c

37. HMR_4600, EC 2.7.1.113
   m01371c + m01669c → m01285c + m01686c

38. HMR_4480, EC 2.7.4.11, 2.7.4.3
   m01285c + m01637c ⇌ m01371c + m01639c

39. HMR_4611, EC 1.17.4.1
   m01371c + m02990c → m01642c + m02040c + m02666c

40. HMR_4487, EC 2.7.1.1
   m01642c + m01965c → m01637c + m01968c

41. HMR_4044, EC 2.7.4.6
   m01285c + m01642c ⇌ m01371c + m01637c

42. HMR_4799, EC 6.3.4.13
   m01131c + m01371c + m01986c → m01285c + m01940c + m02751c

43. HMR_4612, EC 1.17.4.1
   m01285c + m02990c → m01637c + m02040c + m02666c

44. HMR_4168, EC 3.6.1.19, 3.6.1.8
   m02034c + m02040c → m02016c + m02759c

45. HMR_4290, EC 3.6.1.5
   m02040c + m02193c → m02161c + m02751c

46. HMR_4291, EC 2.7.4.6
   m01285c + m02193c ⇌ m01371c + m02161c

47. HMR_4802, EC 6.3.3.1
   m01132c + m01371c → m01285c + m01305c + m02751c

48. HMR_5353, EC 2.7.4.8
   m01285c + m01680c ⇌ m01371c + m01686c

49. HMR_4808, EC 6.3.5.3
   m01371c + m01975c + m02040c + m02575c → m01132c + m01285c + m01974c + m02751c

50. HMR_4016, EC 2.7.4.6
   m01285c + m02034c ⇌ m01371c + m01948c

51. HMR_4810, EC 6.3.2.6
   m01130c + m01370c + m01371c → m01285c + m02751c + m02872c

52. HMR_4420, EC 2.7.4.6
   m01285c + m01642c → m01371c + m01637c

53. HMR_4570, EC 2.7.4.6
   m01285c + m01688c ⇌ m01371c + m01680c

54. HMR_4572, EC 2.7.4.6
   m01285c + m01688c → m01371c + m01680c

55. HMR_4812, EC 4.3.2.2
   m01304c + m01862c ⇌ m02872c

56. HMR_4615, EC 1.17.4.1
   m01948c + m02990c → m01680c + m02040c + m02666c

57. HMR_4406, EC 2.4.2.14
   m01975c + m02040c + m02806c → m01131c + m01974c + m02759c

58. HMR_4417, EC 3.1.3.5
   m02040c + m02167c → m02170c + m02751c

59. HMR_4481, EC 3.5.4.4
   m01280c + m02040c → m02170c + m02578c

60. HMR_4520, EC 1.17.3.2
   m02040c + m02159c + m02630c → m02041c + m03148c

61. HMR_4602, EC 3.1.3.5
   m01686c + m02040c → m01669c + m02751c

62. HMR_4632, EC 3.1.3.5
   m01639c + m02040c → m01666c + m02751c

63. HMR_7144, EC 3.6.1.13, 3.6.1.53
   m01288c + m02040c → m01334c + m02845c

64. HMR_4804, EC 4.1.1.21
   m01130c ⇌ m01305c + m01596c

65. HMR_4489, EC 2.7.1.1
   m01642c + m01840c → m01637c + m01845c

66. HMR_4493, EC 2.7.1.1
   m01642c + m02453c → m01637c + m02455c

67. HMR_4496, EC 2.7.1.1
   m01642c + m01962c → m01637c + m01963c

68. HMR_4486, EC 2.7.1.1
   m01965c + m02193c → m01968c + m02161c

69. HMR_4488, EC 2.7.1.1
   m01840c + m02193c → m01845c + m02161c

70. HMR_4492, EC 2.7.1.1
   m02193c + m02453c → m02161c + m02455c

71. HMR_4495, EC 2.7.1.1
   m01962c + m02193c → m01963c + m02161c

72. HMR_4614, EC 1.17.4.1
   m02034c + m02990c → m01688c + m02040c + m02666c

73. HMR_4617, EC 1.17.4.1
   m01623c + m02990c → m01645c + m02040c + m02666c

74. HMR_4618, EC 1.17.4.1
   m02990c + m03130c → m01756c + m02040c + m02666c

75. HMR_4619, EC 1.17.4.1
   m01424c + m02990c → m01643c + m02040c + m02666c

76. HMR_4621, EC 1.17.4.1
   m02990c + m03106c → m01754c + m02040c + m02666c

77. HMR_4814, EC 2.1.2.3
   m00266c + m01304c ⇌ m01804c + m02980c

78. HMR_5301, EC 2.7.1.48
   m02034c + m03123c → m01948c + m03114c

Subsystem: Purine metabolism